Fluorobenzoate degradation in Salmonella enterica subsp enterica serovar Enteritidis str 648901 16 16
Subsystem of AGORA2 Salmonella enterica subsp enterica serovar Enteritidis str 648901 16 16, a genome-scale metabolic model of Salmonella enterica subsp enterica serovar Enteritidis str 648901 16 16, version 2.01. It holds 3 reactions and 1 gene.

reaction | equation | compartment | EC | gene rule | PMID
3FCHDCOR: 3-fluorocyclohexadiene-cis,cis-1,2-diol-1-carboxylate:NAD+oxidoreductase (decarboxylating) | 3-Fluorocyclohexadiene-cis,cis-1,2-diol-1-carboxylate + NAD+ -> 3-Fluorocatechol + CO2 + NADH | cytosol | - | WP_000752163.1 | -
4FCHDCOR: 4-fluorocyclohexadiene-cis,cis-1,2-diol-1-carboxylate:NAD+oxidoreductase (decarboxylating) | 4-Fluorocyclohexadiene-cis,cis-1,2-diol-1-carboxylate + NAD+ <-> 4-Fluorocatechol + CO2 + NADH | cytosol | - | WP_000752163.1 | -
5FCHDCOR: 5-Fluorocyclohexadiene-cis,cis-1,2-diol-1-carboxylate:NAD+oxidoreductase (decarboxylating) | 5-Fluorocyclohexadiene-cis,cis-1,2-diol-1-carboxylate + NAD+ <-> 4-Fluorocatechol + CO2 + NADH | cytosol | - | WP_000752163.1 | -